iNpar (maureencarey/paradigm): Glycolysis / Gluconeogenesis;Carbon fixation
Organism: an organism or community that the file does not name
3 reactions and 1 gene.
The model file names no subsystems; reactions are grouped by the subsystem or pathway that their identifiers have in BiGG, VMH, KEGG or MetaCyc, so a group may be only a fragment of its pathway.

1. Phosphoglycerate kinase, chloroplast, EC 2.7.2.3
   3-Phospho-D-glyceroyl phosphate + ADP → 3-Phospho-D-glycerate + ATP  (cytoplasm)
   Genes: NEQG_00560

2. Phosphoglycerate kinase, mitochondrial, EC 2.7.2.3
   3-Phospho-D-glyceroyl phosphate + ADP → 3-Phospho-D-glycerate + ATP  (cytoplasm)
   Genes: NEQG_00560

3. Phosphoglycerate kinase, flagellar, EC 2.7.2.3
   3-Phospho-D-glyceroyl phosphate + ADP → 3-Phospho-D-glycerate + ATP  (cytoplasm)
   Genes: NEQG_00560